16bestgem Phytophthora infestans: L-phenylalanine degradation IV (mammalian, via side chain)
Organism: Phytophthora infestans
4 reactions and 34 genes.

1. L-Phenylalanine carboxy-lyase
   L-phenylalanine + H+ → 2-phenylethylamine + CO2  (cytosol)
   Genes: (PITG_15582T0) or (PITG_11036T0) or (PITG_22639T0) or (PITG_10094T0)

2. phenylethylamine oxidase
   2-phenylethylamine + dioxygen + H2O → phenylacetaldehyde + ammonium + hydrogen peroxide  (cytosol)
   Genes: (PITG_01166T0) or (PITG_01941T0) or (PITG_01064T0 and PITG_22200T0) or (PITG_06972T0) or (PITG_14911T0) or (PITG_03731T0 and PITG_03055T0) or (PITG_17346T0) or (PITG_03730T0) or (PITG_02760T0)

3. L-Phenylalanine:2-oxoglutarate aminotransferase
   L-phenylalanine + 2-oxoglutarate ⇌ 3-phenyl-2-oxopropanoate + L-glutamate  (cytosol)
   Genes: (PITG_02256T0) or (PITG_01188T0 and PITG_01195T0) or (PITG_01193T0) or (PITG_08888T0 and PITG_08901T0 and PITG_17571T0 and PITG_14156T0 and PITG_08890T0) or (PITG_03755T0) or (PITG_10610T0) or (PITG_09778T0)

4. 2-oxo-3-phenylpropanoate dioxygenase
   3-phenyl-2-oxopropanoate + dioxygen → (2-hydroxyphenyl)acetate + CO2  (cytosol)
   Genes: (PITG_11721T0 and PITG_19902T0 and PITG_09807T0 and PITG_11719T0) or (PITG_05317T0) or (PITG_05313T0 and PITG_05315T0)